A KEGG organism pathway
Organism: Streptomyces sp. ICC4 (Prokaryotes > Bacteria > Actinomycetota > Streptomyces)
Projected from a reference pathway through KEGG orthologs, so not all of it need apply to this organism.
Only part of this genome's gene assignments is listed here.

Reactions:
* (2S,3S)-2,3-Dihydro-2,3-dihydroxybenzoate => 2,3-Dihydroxybenzoate. (2S,3S)-2,3-Dihydro-2,3-dihydroxybenzoate + NAD+ <=> 2,3-Dihydroxybenzoate + NADH + H+ (R01505, EC 1.3.1.28). Catalysed by 2,3-dihydro-2,3-dihydroxybenzoate dehydrogenase: DRB89_19825.
* 2,3-Dihydroxybenzoate => Enterochelin. 6 ATP + 3 2,3-Dihydroxybenzoate + 3 L-Serine <=> Enterochelin + 6 AMP + 6 Diphosphate (R07644, EC 6.3.2.14). Catalysed by enterobactin synthetase component D / holo-[acyl-carrier protein] synthase: DRB89_05735; 2,3-dihydroxybenzoate---[aryl-carrier protein] ligase: DRB89_30320.

Name of this pathway: Biosynthesis of siderophore group nonribosomal peptides - Streptomyces sp. ICC4
KEGG pathway stic01053
Class: Metabolism > Metabolism of terpenoids and polyketides
